Lysine metabolism in Lactobacillus ultunensis DSM 16047
Subsystem of MegaModel for ASV01569 from 3 GCFs (ModelSEED/ProjectNotebooks), a genome-scale metabolic model of Lactobacillus ultunensis DSM 16047. It holds 6 reactions and 8 genes.
The model file names no subsystems; reactions are grouped by the subsystem or pathway that their identifiers have in BiGG, VMH, KEGG or MetaCyc, so a group may be only a fragment of its pathway.

1. 4-hydroxy-tetrahydrodipicolinate synthase (4HTHDS)
   L-Aspartate 4-semialdehyde + Pyruvate ⇌ 4-hydroxy-tetrahydrodipicolinate + H2O + H+  (cytosol)
   Genes: 525365.3.173.peg or 525365.3.371.peg

2. 4-hydroxy-tetrahydrodipicolinate reductase (4HTHDR)
   4-hydroxy-tetrahydrodipicolinate + NADH + H+ ⇌ NAD+ + H2O + 2,3,4,5-Tetrahydrodipicolinate  (cytosol)
   Genes: 525365.3.174.peg

3. L,L-diaminopimelate aminotransferase (irreversible) (26DAPLLATi)
   L-glutamate + 2,3,4,5-Tetrahydrodipicolinate + H2O + H+ → LL-2,6-Diaminoheptanedioate + 2-Oxoglutarate  (cytosol)
   Genes: 525365.3.171.peg

4. Acetyl-L,L-diaminopimelate aminotransferase (ACEDIPIT), EC 2.6.1.-
   N6-Acetyl-LL-2,6-diaminoheptanedioate + 2-Oxoglutarate ⇌ N Acetyl L 2 amino 6 oxopimelate + L-glutamate  (cytosol)
   Genes: 525365.3.172.peg
   MetaNetX MNXR36038

5. N-acetyl-L,L-diaminopimelate deacetylase irreversible (DAPDAi)
   H2O + N6-Acetyl-LL-2,6-diaminoheptanedioate → LL-2,6-Diaminoheptanedioate + Acetate  (cytosol)
   Genes: 525365.3.168_17.peg

6. Lysine biosynthesis AAA pathway 2/AcetylCoA to Lysine (ACCOALYS2)
   N2-Acetyl-L-aminoadipyl-delta-phosphate + NADPH → N2-Acetyl-L-aminoadipate semialdehyde + NADP+ + phosphate  (cytosol)
   Genes: LAC30SC_RS04430 or WP_013641764.1
   MetaNetX MNXR22677